Pantothenate and CoA biosynthesis - Pseudomonas putida GB-1
KEGG pathway ppg00770
Organism: Pseudomonas putida GB-1 (Prokaryotes > Bacteria > other Gammaproteobacteria > Pseudomonas)
Genes are placed on KEGG's reference pathway by orthology. The organism may not use every step.
Class: Metabolism > Metabolism of cofactors and vitamins

Coenzyme A biosynthesis, pantothenate => CoA (module M00120, complete in this genome)
1. Pantothenate => D-4'-Phosphopantothenate. ATP + Pantothenate <=> ADP + D-4'-Phosphopantothenate (R03018, EC 2.7.1.33). Catalysed by type III pantothenate kinase: PputGB1_0468.
2. D-4'-Phosphopantothenate => (R)-4'-Phosphopantothenoyl-L-cysteine. CTP + D-4'-Phosphopantothenate + L-Cysteine <=> CMP + Diphosphate + (R)-4'-Phosphopantothenoyl-L-cysteine (R04231, EC 6.3.2.5). Catalysed by phosphopantothenoylcysteine decarboxylase / phosphopantothenate---cysteine ligase: PputGB1_5336.
3. (R)-4'-Phosphopantothenoyl-L-cysteine => Pantetheine 4'-phosphate. (R)-4'-Phosphopantothenoyl-L-cysteine <=> Pantetheine 4'-phosphate + CO2 (R03269, EC 4.1.1.36). Catalysed by phosphopantothenoylcysteine decarboxylase / phosphopantothenate---cysteine ligase: PputGB1_5336.
4. Pantetheine 4'-phosphate <=> Dephospho-CoA. ATP + Pantetheine 4'-phosphate <=> Diphosphate + Dephospho-CoA (R03035, EC 2.7.7.3). Catalysed by pantetheine-phosphate adenylyltransferase: PputGB1_5173.
5. Dephospho-CoA => CoA. ATP + Dephospho-CoA <=> ADP + CoA (R00130, EC 2.7.1.24). Catalysed by dephospho-CoA kinase: PputGB1_0677.

Pyrimidine degradation, uracil => beta-alanine, thymine => 3-aminoisobutanoate (module M00046, complete in this genome)
1. Uracil <=> 5,6-Dihydrouracil. 5,6-Dihydrouracil + NAD+ <=> Uracil + NADH + H+ (R00977, EC 1.3.1.1). Catalysed by dihydropyrimidine dehydrogenase (NAD+) subunit PreT: PputGB1_3639; dihydropyrimidine dehydrogenase (NAD+) subunit PreA: PputGB1_3640.
2. 5,6-Dihydrouracil => 3-Ureidopropionate. 5,6-Dihydrouracil + H2O <=> 3-Ureidopropionate (R02269, EC 3.5.2.2). Catalysed by dihydropyrimidinase: PputGB1_3638.
3. 3-Ureidopropionate => beta-Alanine. 3-Ureidopropionate + H2O <=> beta-Alanine + CO2 + Ammonia (R00905, EC 3.5.1.6). Catalysed by beta-ureidopropionase / N-carbamoyl-L-amino-acid hydrolase: PputGB1_0660, PputGB1_1768, PputGB1_2034, PputGB1_2575, PputGB1_3636.
4. New starting compound: Thymine => (R)-5,6-Dihydrothymine. (R)-5,6-Dihydrothymine + NAD+ <=> Thymine + NADH + H+ (R11026, EC 1.3.1.1). Catalysed by dihydropyrimidine dehydrogenase (NAD+) subunit PreT: PputGB1_3639; dihydropyrimidine dehydrogenase (NAD+) subunit PreA: PputGB1_3640.
5. (R)-5,6-Dihydrothymine => (R)-3-Ureidoisobutyrate. (R)-5,6-Dihydrothymine + H2O <=> (R)-3-Ureidoisobutyrate (R03055, EC 3.5.2.2). Catalysed by dihydropyrimidinase: PputGB1_3638.
6. (R)-3-Ureidoisobutyrate => (R)-3-Amino-2-methylpropanoate. (R)-3-Ureidoisobutyrate + H2O <=> (R)-3-Amino-2-methylpropanoate + CO2 + Ammonia (R04666, EC 3.5.1.6). Catalysed by beta-ureidopropionase / N-carbamoyl-L-amino-acid hydrolase: PputGB1_0660, PputGB1_1768, PputGB1_2034, PputGB1_2575, PputGB1_3636.

Pantothenate biosynthesis, valine/L-aspartate => pantothenate (module M00119, partly present)
1. L-Valine <=> 3-Methyl-2-oxobutanoic acid. L-Valine + 2-Oxoglutarate <=> 3-Methyl-2-oxobutanoic acid + L-Glutamate (R01214, EC 2.6.1.42). Catalysed by branched-chain amino acid aminotransferase: PputGB1_2417.
2. 3-Methyl-2-oxobutanoic acid => 2-Dehydropantoate. 5,10-Methylenetetrahydrofolate + 3-Methyl-2-oxobutanoic acid + H2O <=> Tetrahydrofolate + 2-Dehydropantoate (R01226, EC 2.1.2.11). Catalysed by 3-methyl-2-oxobutanoate hydroxymethyltransferase: PputGB1_1832, PputGB1_4698.
3. 2-Dehydropantoate <=> (R)-Pantoate. (R)-Pantoate + NADP+ <=> 2-Dehydropantoate + NADPH + H+ (R02472, EC 1.1.1.169). Catalysed by 2-dehydropantoate 2-reductase: PputGB1_1926, PputGB1_4498.
4. New starting compound: L-Aspartate => beta-Alanine. Reaction R00489. No gene is listed for this step.
5. (R)-Pantoate + beta-Alanine => Pantothenate. ATP + (R)-Pantoate + beta-Alanine <=> AMP + Diphosphate + Pantothenate (R02473, EC 6.3.2.1). Catalysed by pantoate--beta-alanine ligase: PputGB1_4699.

Further reactions
  3-Aminopropanal => beta-Alanine. 3-Aminopropanal + NAD+ + H2O <=> beta-Alanine + NADH + H+ (R00904, EC 1.2.1.3). Catalysed by aldehyde dehydrogenase (NAD+): PputGB1_2186.
  Pantetheine 4'-phosphate <=> Dephospho-CoA. Dephospho-CoA + H2O <=> Pantetheine 4'-phosphate + AMP (R03036, EC 3.6.1.9). Catalysed by nucleoside triphosphate diphosphatase: PputGB1_1258.
  Acyl-carrier protein => Pantetheine 4'-phosphate + Apo-[acyl-carrier protein]. Acyl-carrier protein + H2O <=> Pantetheine 4'-phosphate + Apo-[acyl-carrier protein] (R01623, EC 3.1.4.14). Catalysed by acyl carrier protein phosphodiesterase: PputGB1_4466.
  Pyruvate => (S)-2-Acetolactate. (S)-2-Acetolactate + CO2 <=> 2 Pyruvate (R00226, EC 2.2.1.6). Catalysed by acetolactate synthase I/II/III large subunit: PputGB1_2585, PputGB1_4678, PputGB1_2127, PputGB1_4257, PputGB1_4418; acetolactate synthase I/III small subunit: PputGB1_4677.
  (S)-2-Acetolactate => (R)-2,3-Dihydroxy-3-methylbutanoate. (R)-2,3-Dihydroxy-3-methylbutanoate + NADP+ <=> (S)-2-Acetolactate + NADPH + H+ (R04439, EC 1.1.1.86). Catalysed by ketol-acid reductoisomerase: PputGB1_4676.
  (R)-2,3-Dihydroxy-3-methylbutanoate => 3-Methyl-2-oxobutanoic acid. (R)-2,3-Dihydroxy-3-methylbutanoate <=> 3-Methyl-2-oxobutanoic acid + H2O (R04441, EC 4.2.1.9). Catalysed by dihydroxy-acid dehydratase: PputGB1_5178.
  Pantetheine => Pantetheine 4'-phosphate. ATP + Pantetheine <=> ADP + Pantetheine 4'-phosphate (R02971, EC 2.7.1.33). Catalysed by type III pantothenate kinase: PputGB1_0468.
  N-((R)-Pantothenoyl)-L-cysteine => (R)-4'-Phosphopantothenoyl-L-cysteine. ATP + N-((R)-Pantothenoyl)-L-cysteine <=> ADP + (R)-4'-Phosphopantothenoyl-L-cysteine (R04391, EC 2.7.1.33). Catalysed by type III pantothenate kinase: PputGB1_0468.

Modules complete in this genome
  Valine/isoleucine biosynthesis, pyruvate => valine / 2-oxobutanoate => isoleucine (M00019)
  Pyrimidine degradation, uracil => beta-alanine, thymine => 3-aminoisobutanoate (M00046)
  Coenzyme A biosynthesis, pantothenate => CoA (M00120)
